1787.14 (emmamglass/ProbioticsAndWomensHealth): Purine metabolism
Organism: Mycobacterium szulgai
87 reactions and 159 genes.
The model file names no subsystems; reactions are grouped by the subsystem or pathway that their identifiers have in BiGG, VMH, KEGG or MetaCyc, so a group may be only a fragment of its pathway.
The model names genes by KEGG entries, such as mkn:MKAN_06285. These are probably homologs, not this organism's own genes.

1. Adenylate Cyclase, Nucleus (rxn35429_c), EC 4.6.1.1
   ATP -> PPi + cAMP + H+  (cytosol)
   Genes: mkn:MKAN_06285 or fri:FraEuI1c_6737 or msa:Mycsm_03915 or oac:Oscil6304_3621 or rca:Rcas_2253 or psim:KR76_20730 or lep:Lepto7376_3062 or mets:DK389_24730 or euz:DVS28_a3493 or rta:Rta_25120 or bof:FQV39_14950 or rhl:LPU83_pLPU83d0820 or rpm:RSPPHO_00932 or mfj:MFLOJ_47380 or aba:Acid345_2395 or noh:G5V57_28390 or pana:BBH88_02045 or msm:MSMEG_3780 or noh:G5V57_07460 or mli:MULP_04547 or mvq:MYVA_4390 or mcb:Mycch_2343 or mcx:BN42_21223 or sand:H3309_03515 or mjl:Mjls_1262 or rut:FIU92_14725 or mmi:MMAR_4340 or msl:Msil_1887 or lej:ETW24_18910 or mkn:MKAN_06710 or lfs:HFV01_24045 or mkn:MKAN_10990 or myv:G155_29685 or mshg:MSG_02440 or mgo:AFA91_07925 or mhib:MHIB_06320 or spkc:KC8_06955 or mico:GDR74_02445 or ccx:COCOR_04000 or sok:D0B54_19505 or mmic:RN08_1798 or mmi:MMAR_0666 or msm:MSMEG_0228 or ter:Tery_3412 or ccx:COCOR_04748 or aez:C3E78_04475 or mhad:B586_12665 or ssan:NX02_18145 or mll:B1R94_07340 or mtun:MTUNDRAET4_3141 or mter:4434518_01034 or mcb:Mycch_1550 or mkn:MKAN_12635 or emx:FKV68_21460

2. Adenosine 3',5'-Phosphate 5'-Nucleotidohydrolase, Nucleus (rxn35432_c), EC 3.1.4.17, 3.1.4.53
   H2O + cAMP -> AMP + H+  (cytosol)
   Genes: stre:GZL_08358 or nfa:NFA_6820 or fsy:FsymDg_3445 or gba:J421_5144

3. Guanylate Cyclase, Nucleus (rxn35443_c), EC 4.6.1.1, 4.6.1.2
   GTP -> cGMP + PPi + H+  (cytosol)
   Genes: mkn:MKAN_06285 or fri:FraEuI1c_6737 or msa:Mycsm_03915 or oac:Oscil6304_3621 or rca:Rcas_2253 or psim:KR76_20730 or lep:Lepto7376_3062 or mets:DK389_24730 or euz:DVS28_a3493 or rta:Rta_25120 or bof:FQV39_14950 or rhl:LPU83_pLPU83d0820 or rpm:RSPPHO_00932 or mfj:MFLOJ_47380 or aba:Acid345_2395 or noh:G5V57_28390 or pana:BBH88_02045 or msm:MSMEG_3780 or noh:G5V57_07460 or mli:MULP_04547 or mvq:MYVA_4390 or mcb:Mycch_2343 or mcx:BN42_21223 or sand:H3309_03515 or mjl:Mjls_1262 or rut:FIU92_14725 or mmi:MMAR_4340 or msl:Msil_1887 or lej:ETW24_18910 or mkn:MKAN_06710 or lfs:HFV01_24045 or mkn:MKAN_10990 or myv:G155_29685 or mshg:MSG_02440 or mgo:AFA91_07925 or mhib:MHIB_06320 or spkc:KC8_06955 or mico:GDR74_02445 or ccx:COCOR_04000 or sok:D0B54_19505 or mmic:RN08_1798 or mmi:MMAR_0666 or msm:MSMEG_0228 or ter:Tery_3412 or ccx:COCOR_04748 or aez:C3E78_04475 or mhad:B586_12665 or ssan:NX02_18145 or mll:B1R94_07340 or mtun:MTUNDRAET4_3141 or mter:4434518_01034 or mcb:Mycch_1550 or mkn:MKAN_12635 or emx:FKV68_21460

4. GTP diphosphohydrolase (diphosphate-forming) (rxn33568_c), EC 3.6.1.19, 3.6.1.8
   H2O + GTP -> GMP + PPi + 2 H+  (cytosol)
   Genes: gct:GC56T3_0826 or mshg:MSG_03631 or mmae:MMARE11_42790

5. Guanylate Kinase (rxn32176_c), EC 2.7.4.8
   ATP + H+ + GMP <-> ADP + GDP  (cytosol)
   Genes: mshg:MSG_02071 or plan:A1s21148_03735

6. 5'-AMP nucleotidase (rxn30908_c), EC 3.1.3.5
   H2O + GMP <-> Phosphate + Guanosine  (cytosol)
   Genes: gee:GM3708_2048 or bana:BARAN1_0251 or fpla:A4U99_16375

7. Guanosine ribohydrolase (rxn15229_c), EC 3.2.2.1
   H2O + Guanosine <-> Guanine + beta-D-Ribofuranose  (cytosol)
   Genes: mcq:BN44_80050

8. Guanine Deaminase (rxn33256_c), EC 3.5.4.3
   Guanine + H2O + H+ -> XAN + NH3  (cytosol)
   Genes: rop:ROP_36860 or mmae:MMARE11_46590

9. Xanthine Dehydrogenase (rxn31779_c), EC 1.1.1.204, 1.17.1.4
   H2O + NAD + XAN <-> NADH + H+ + Urate  (cytosol)
   Genes: bcl:ABC3744 or amq:AMETH_3082 or sxi:SXIM_02180

10. Urate,Nadh:Oxygen Oxidoreductase (5-Hydroxyisourate Forming) (rxn16356_c), EC 1.14.13.113
   Urate + NADH + O2 + H+ -> 5-Hydroxyisourate + H2O + NAD  (cytosol)
   Genes: mft:XA26_48000 or kgy:EHF36_08190 or cfus:CYFUS_007428 or gmr:GmarT_00540

11. Hypoxanthine:Nad+ Oxidoreductase (rxn32917_c), EC 1.17.1.4
   HYXN + H2O + NAD <-> NADH + H+ + XAN  (cytosol)
   Genes: bcl:ABC3744 or amq:AMETH_3082 or sxi:SXIM_02180

12. Xanthosine:Orthophosphate Ribosyltransferase (rxn33382_c), EC 2.4.2.-, 2.4.2.1
   XAN + Ribose 1-phosphate -> Phosphate + Xanthosine  (cytosol)
   Genes: mhad:B586_17760

13. RXN0-363 (rxn32246_c), EC 3.2.2.1, 3.2.2.8
   H2O + Xanthosine <-> D-Ribose + XAN  (cytosol)
   Genes: mcq:BN44_80050

14. Xmp:Pyrophosphate Phosphoribosyltransferase (rxn33365_c), EC 2.4.2.22, 2.4.2.8
   PRPP + XAN -> PPi + H+ + XMP  (cytosol)
   Genes: mte:CCDC5079_3359 or mxe:MYXE_04530

15. IMP dehydrogenase (rxn27944_c), EC 1.1.1.205
   IMP + H2O + NAD <-> XMP + NADH + H+  (cytosol)
   Genes: cag:Cagg_3391 or mpa:MAP_4279 or mcv:BN43_70064 or mce:MCAN_18581 or mfv:Mfer_0194

16. Gmp Synthetase (rxn27919_c), EC 6.3.4.1, 6.3.5.2
   ATP + NH3 + XMP -> PPi + AMP + 3 H+ + GMP  (cytosol)
   Genes: mcx:BN42_50054

17. GMP synthase (rxn38134_c), EC 6.3.5.2
   H2O + ATP + L-Glutamine + XMP -> PPi + AMP + L-Glutamate + 3 H+ + GMP  (cytosol)
   Genes: mcx:BN42_50054

18. Xanthosine 5'-Phosphate Phosphohydrolase (rxn33762_c), EC 3.1.3.5
   H2O + XMP -> Xanthosine + Phosphate  (cytosol)
   Genes: gee:GM3708_2048 or bana:BARAN1_0251 or fpla:A4U99_16375

19. Diphosphate 5-Phospho-Alpha-D-Ribosyltransferase (rxn32386_c), EC 2.4.2.22, 2.4.2.7, 2.4.2.8
   PRPP + Guanine -> PPi + H+ + GMP  (cytosol)
   Genes: syf:Synpcc7942_2454 or mmi:MMAR_2123 or mte:CCDC5079_3359 or mxe:MYXE_04530

20. Deoxyguanosine:orthophosphate ribosyltransferase (rxn01446_c), EC 2.4.2.1, 2.4.2.4
   deoxyribose-1-phosphate + Guanine -> Phosphate + Deoxyguanosine  (cytosol)
   Genes: mhad:B586_17760

21. dGTP triphosphohydrolase (rxn01352_c), EC 3.1.5.1
   H2O + dGTP <-> Triphosphate + Deoxyguanosine + H+  (cytosol)
   Genes: mpa:MAP_2132c

22. Purine Nucleoside Phosphorylase (rxn30189_c), EC 2.4.2.1, 2.4.2.15
   Guanine + Ribose 1-phosphate -> Phosphate + Guanosine  (cytosol)
   Genes: mhad:B586_17760

23. Inosinase (rxn37600_c), EC 3.2.2.1, 3.2.2.2
   H2O + Inosine <-> HYXN + beta-D-Ribofuranose  (cytosol)
   Genes: mcq:BN44_80050

24. Inosine:Phosphate Alpha-D-Ribosyltransferase (rxn01358_c), EC 2.4.2.1, 2.4.2.15
   HYXN + Ribose 1-phosphate -> Phosphate + Inosine  (cytosol)
   Genes: mhad:B586_17760

25. 5'-AMP nucleotidase (rxn30907_c), EC 3.1.3.5, 3.1.3.99
   H2O + IMP <-> Inosine + Phosphate  (cytosol)
   Genes: gee:GM3708_2048 or bana:BARAN1_0251 or fpla:A4U99_16375

26. Adenosine Deaminase (rxn31942_c), EC 3.5.4.4
   H2O + H+ + Adenosine <-> NH3 + Inosine  (cytosol)
   Genes: mkn:MKAN_20790

27. Deoxyinosine:orthophosphate ribosyltransferase (rxn01985_c), EC 2.4.2.1, 2.4.2.4
   HYXN + deoxyribose-1-phosphate -> Deoxyinosine + Phosphate  (cytosol)
   Genes: mhad:B586_17760

28. Deoxyadenosine Aminohydrolase (rxn32204_c), EC 3.5.4.4
   H2O + H+ + Deoxyadenosine <-> NH3 + Deoxyinosine  (cytosol)
   Genes: mkn:MKAN_20790

29. Hypoxanthine Phosphoribosyltransferase (rxn32969_c), EC 2.4.2.8
   PRPP + HYXN -> PPi + H+ + IMP  (cytosol)
   Genes: mte:CCDC5079_3359 or mxe:MYXE_04530

30. ADENYLOSUCCINATE-SYNTHASE-RXN (rxn27686_c), EC 6.3.4.4
   GTP + L-Aspartate + IMP -> Phosphate + GDP + 2 H+ + Adenylosuccinate  (cytosol)
   Genes: mkn:MKAN_17655

31. 6-N-(1,2-dicarboxyethyl)AMP AMP-lyase (rxn27708_c), EC 4.3.2.2
   Adenylosuccinate <-> AMP + Fumarate  (cytosol)
   Genes: mhad:B586_05215

32. 6-N-(1,2-Dicarboxyethyl)Amp Amp-Lyase (rxn35698_c), EC 4.3.2.2
   SAICAR <-> Fumarate + AICAR  (cytosol)
   Genes: mhad:B586_05215

33. 10-Formyltetrahydrofolate:5'-phosphoribosyl-5-amino-4- (rxn27692_c), EC 2.1.2.3
   10-Formyltetrahydrofolate + AICAR <-> FAICAR + Tetrahydrofolate  (cytosol)
   Genes: mia:OCU_09520

34. Phosphoribosylglycinamide Formyltransferase (rxn32750_c), EC 2.1.2.2
   10-Formyltetrahydrofolate + GAR <-> H+ + Tetrahydrofolate + N-Formyl-GAR  (cytosol)
   Genes: mcz:BN45_20265 or mkn:MKAN_17710

35. Phosphoribosylformylglycinamidine Synthase (rxn32174_c), EC 6.3.5.3
   N-Formyl-GAR + H2O + ATP + L-Glutamine -> 5'-Phosphoribosylformylglycinamidine + ADP + Phosphate + L-Glutamate + H+  (cytosol)
   Genes: opr:Ocepr_0685 or taci:TDSAC_1210 or hco:LOKO_01542

36. Phosphoribosylformylglycinamidine Cyclo-Ligase (rxn32851_c), EC 6.3.3.1
   ATP + 5'-Phosphoribosylformylglycinamidine <-> ADP + Phosphate + H+ + AIR  (cytosol)
   Genes: mfj:MFLOJ_42450

37. 5-Amino-1-(5-Phospho-D-Ribosyl)Imidazole:Carbon-Dioxide Ligase (Adp-Forming) (rxn05114_c), EC 6.3.4.18
   AIR + ATP + H2CO3 -> 5-phosphoribosyl-5-carboxyaminoimidazole + ADP + Phosphate + 2 H+  (cytosol)
   Genes: mhad:B586_17620

38. IMP 1,2-hydrolase (decyclizing) (rxn30710_c), EC 2.1.2.3, 3.5.4.10
   FAICAR -> H2O + IMP  (cytosol)
   Genes: mia:OCU_09520

39. Adenine aminohydrolase (rxn00926_c), EC 3.5.4.2
   H2O + H+ + Adenine <-> NH3 + HYXN  (cytosol)
   Genes: ock:EXM22_08925

40. N-Ribosyladenine Ribohydrolase (rxn37586_c), EC 3.2.2.1, 3.2.2.7
   H2O + Adenosine <-> Adenine + beta-D-Ribofuranose  (cytosol)
   Genes: mcq:BN44_80050

41. ADENPRIBOSYLTRAN-RXN (rxn38024_c), EC 2.4.2.7, 2.4.2.8
   PRPP + Adenine -> PPi + AMP + H+  (cytosol)
   Genes: syf:Synpcc7942_2454 or mmi:MMAR_2123 or mte:CCDC5079_3359 or mxe:MYXE_04530

42. Purine Nucleoside Phosphorylase (rxn30188_c), EC 2.4.2.1
   Phosphate + Adenosine <-> Adenine + Ribose 1-phosphate  (cytosol)
   Genes: mhad:B586_17760

43. Deoxyadenosine:orthophosphate ribosyltransferase (rxn01859_c), EC 2.4.2.1
   Adenine + deoxyribose-1-phosphate -> Phosphate + Deoxyadenosine  (cytosol)
   Genes: mhad:B586_17760

44. 3.6.4.9-RXN (rxn38233_c), EC 3.6.1.15, 3.6.1.3, 3.6.1.5
   H2O + ATP -> ADP + Phosphate + H+  (cytosol)
   Genes: mshg:MSG_03145 or mmi:MMAR_0231 or cap:CLDAP_21170 or azc:AZC_4294 or pfib:PI93_011165 or fal:FRAAL0989 or psl:Psta_3528 or rmr:Rmar_2454 or sti:Sthe_1816 or bsol:FSW04_01935 or gps:C427_1952 or nga:Ngar_c22130 or ssx:SACTE_2171 or mll:B1R94_18005 or aaxa:NCTC10138_00241 or erz:ER308_11975

45. Sulfate Adenylyltransferase (rxn33490_c), EC 2.7.7.4
   APS + PPi -> ATP + Sulfate  (cytosol)
   Genes: mshg:MSG_03819 or rpe:RPE_1761 or mfj:MFLOJ_48430 or mcx:BN42_21165 or nde:NIDE0411 or aol:S58_11700 or mno:Mnod_1799 or mshg:MSG_03704 or gak:X907_0578 or rpd:RPD_1153 or alus:STSP2_00020

46. Phosphoribosylaminoimidazole-Succinocarboxamide Synthetase (rxn37546_c), EC 6.3.2.6
   5'-Phosphoribosyl-4-carboxy-5-aminoimidazole + ATP + L-Aspartate -> SAICAR + ADP + Phosphate + 2 H+  (cytosol)
   Genes: mid:MIP_01114 or pra:PALO_01055

47. Glutamine Ribosylpyrophosphate 5-Phosphate Amidotransferase (rxn28100_c), EC 2.4.2.14
   PRPP + H2O + L-Glutamine -> PPi + L-Glutamate + H+ + 5-Phosphoribosylamine  (cytosol)
   Genes: mshg:MSG_04379

48. Phosphoribosylglycinamide Synthetase (rxn27916_c), EC 6.3.4.13
   Glycine + 5-Phosphoribosylamine + ATP -> GAR + ADP + Phosphate + H+  (cytosol)
   Genes: mmae:MMARE11_47340 or mtw:CQW49_04980

49. APS:ATP adenylyltransferase (rxn35431_c), EC 2.7.7.53
   ATP + APS -> AppppA + Sulfate + H+  (cytosol)
   Genes: mmal:CKJ54_13250 or apb:SAR116_1362 or mit:OCO_33270

50. P1,P4-Bis(5'-Adenosyl)-Tetraphosphate Adenylohydrolase (rxn00133_c), EC 3.6.1.17, 3.6.1.61
   H2O + AppppA <-> ATP + AMP + H+  (cytosol)
   Genes: ruk:A4V00_00475 or tco:Theco_2395 or lhd:HUO_09620

51. ADP:ATP adenylyltransferase (rxn35428_c), EC 2.7.7.53
   ATP + ADP -> Phosphate + H+ + AppppA  (cytosol)
   Genes: mmal:CKJ54_13250 or apb:SAR116_1362 or mit:OCO_33270

52. 2',3'-Cyclic GMP 3'-nucleotidohydrolase (rxn19339_c), EC 3.1.4.16
   2',3'-Cyclic GMP + H2O <-> Gp + H+  (cytosol)
   Genes: gee:GM3708_2048

53. 3'-nucleotidase (GMP) (rxn17765_c), EC 3.1.3.6
   H2O + Gp -> Guanosine + Phosphate  (cytosol)
   Genes: gee:GM3708_2048

54. 2',3'-Cyclic AMP 3'-nucleotidohydrolase (rxn19338_c), EC 3.1.4.16
   2',3'-Cyclic AMP + H2O <-> 3'-AMP + H+  (cytosol)
   Genes: gee:GM3708_2048

55. 3'-Adenosine monophosphate phosphohydrolase (rxn17763_c), EC 3.1.3.6
   H2O + 3'-AMP -> Phosphate + Adenosine  (cytosol)
   Genes: gee:GM3708_2048

56. ADENOSINE-KINASE-RXN (rxn38020_c), EC 2.7.1.20, 2.7.1.74
   ATP + Adenosine -> ADP + AMP + H+  (cytosol)
   Genes: mnv:MNVI_44340

57. 5'-Nucleotidase (rxn31973_c), EC 3.1.3.5
   H2O + AMP -> Adenosine + Phosphate  (cytosol)
   Genes: gee:GM3708_2048 or bana:BARAN1_0251 or fpla:A4U99_16375

58. 2'-Deoxyadenosine 5'-monophosphate phosphohydrolase (rxn33474_c), EC 3.1.3.5
   dAMP + H2O -> Deoxyadenosine + Phosphate  (cytosol)
   Genes: gee:GM3708_2048 or bana:BARAN1_0251 or fpla:A4U99_16375

59. P1,P4-Bis(5'-nucleosyl)-tetraphosphate nucleotidohydrolase (rxn02020_c), EC 3.6.1.17
   XppppX + H2O -> H+ + XMP + XTP  (cytosol)
   Genes: ruk:A4V00_00475 or lhd:HUO_09620

60. XTP pyrophosphohydrolase (rxn01962_c), EC 3.6.1.-, 3.6.1.19, 3.6.1.66
   XTP + H2O -> PPi + 2 H+ + XMP  (cytosol)
   Genes: gct:GC56T3_0826 or mshg:MSG_03631 or mmae:MMARE11_42790

61. Bis(5'-Nucleosyl)-Tetraphosphatase (Asymmetrical) (rxn32324_c), EC 3.6.1.17
   GppppG + H2O -> GTP + H+ + GMP  (cytosol)
   Genes: ruk:A4V00_00475 or lhd:HUO_09620

62. Adenylylsulfate Kinase (rxn27688_c), EC 2.7.1.25
   ATP + APS <-> ADP + 3-phosphoadenylylsulfate + H+  (cytosol)
   Genes: rpe:RPE_1761 or mfj:MFLOJ_48430 or mcx:BN42_21165 or nde:NIDE0411 or aol:S58_11700 or gak:X907_0578 or rpd:RPD_1153 or alus:STSP2_00020

63. 2'-Deoxyguanosine 5'-diphosphate:oxidized-thioredoxin (rxn30429_c), EC 1.17.4.1
   GDP + trdrd <-> H2O + dGDP + trdox  (cytosol)
   Genes: pzi:CWO85_01355 or nno:NONO_c67650 or mkn:MKAN_16710 or mcx:BN42_41055 or mavi:RC58_03400 or mkr:MKOR_38700

64. Dgmp Phosphotransferase (rxn32939_c), EC 2.7.4.12, 2.7.4.8
   ATP + H+ + dGMP <-> dGDP + ADP  (cytosol)
   Genes: mshg:MSG_02071 or plan:A1s21148_03735

65. dATP:pyruvate O2-phosphotransferase (rxn35430_c), EC 2.7.1.40
   Phosphoenolpyruvate + H+ + dGDP <-> Pyruvate + dGTP  (cytosol)
   Genes: mkn:MKAN_27955 or mlp:MLM_2537

66. GTP:pyruvate 2-O-phosphotransferase (rxn35442_c), EC 2.7.1.40
   GDP + Phosphoenolpyruvate + H+ <-> Pyruvate + GTP  (cytosol)
   Genes: mkn:MKAN_27955 or mlp:MLM_2537

67. dATP:pyruvate 2-O-phosphotransferase (rxn35439_c), EC 2.7.1.40
   Phosphoenolpyruvate + H+ + dADP <-> dATP + Pyruvate  (cytosol)
   Genes: mkn:MKAN_27955 or mlp:MLM_2537

68. Dadp Phosphotransferase (rxn31847_c), EC 2.7.4.6
   ATP + dADP <-> ADP + dATP  (cytosol)
   Genes: mll:B1R94_09575

69. 2'-Deoxyguanosine 5'-triphosphate diphosphohydrolase (rxn32974_c), EC 3.6.1.-, 3.6.1.19
   dGTP + H2O -> dGMP + PPi + 2 H+  (cytosol)
   Genes: gct:GC56T3_0826 or mshg:MSG_03631 or mmae:MMARE11_42790

70. 2'-Deoxyguanosine 5'-monophosphate phosphohydrolase (rxn32378_c), EC 3.1.3.5
   H2O + dGMP -> Deoxyguanosine + Phosphate  (cytosol)
   Genes: gee:GM3708_2048 or bana:BARAN1_0251 or fpla:A4U99_16375

71. Dgdp Phosphotransferase (rxn33383_c), EC 2.7.4.6
   ATP + dGDP <-> ADP + dGTP  (cytosol)
   Genes: mll:B1R94_09575

72. 2'-Deoxyadenosine 5'-diphosphate:oxidized-thioredoxin (rxn30428_c), EC 1.17.4.1
   ADP + trdrd <-> dADP + H2O + trdox  (cytosol)
   Genes: pzi:CWO85_01355 or nno:NONO_c67650 or mkn:MKAN_16710 or mcx:BN42_41055 or mavi:RC58_03400 or mkr:MKOR_38700

73. Atp:Damp Phosphotransferase (rxn32473_c), EC 2.7.4.11, 2.7.4.3
   ATP + H+ + dAMP <-> ADP + dADP  (cytosol)
   Genes: mtu:Rv0733

74. 1-(5'-Phosphoribosyl)-5-Amino-4-Imidazolecarboxamide:Pyrophosphate Phosphoribosyltransferase (rxn03039_c), EC 2.4.2.7
   5-Amino-4-imidazolecarboxyamide + PRPP -> AICAR + PPi + H+  (cytosol)
   Genes: syf:Synpcc7942_2454 or mmi:MMAR_2123

75. Gtp Diphosphokinase (rxn33193_c), EC 2.7.6.5
   ATP + GTP <-> AMP + 2 H+ + Guanosine 5'-triphosphate,3'-diphosphate  (cytosol)
   Genes: mmi:MMAR_2124

76. Guanosine-5'-Triphosphate,3'-Diphosphate Pyrophosphatase (rxn33412_c), EC 3.6.1.11, 3.6.1.40
   Guanosine 5'-triphosphate,3'-diphosphate + H2O -> Guanosine 3',5'-bis(diphosphate) + Phosphate + H+  (cytosol)
   Genes: crd:CRES_1615 or mmal:CKJ54_05200 or mhad:B586_19540

77. Guanosine-3',5'-bis(diphosphate) 3'-pyrophosphohydrolase (rxn33062_c), EC 3.1.7.2
   H2O + Guanosine 3',5'-bis(diphosphate) -> PPi + GDP  (cytosol)
   Genes: mmi:MMAR_2124

78. Adp-Ribose Pyrophosphatase (rxn28560_c), EC 3.6.1.-, 3.6.1.13, 3.6.1.21
   ADPribose + H2O -> AMP + 2 H+ + ribose-5-phosphate  (cytosol)
   Genes: cry:B7495_17085 or afs:AFR_06565 or mta:Moth_1504

79. ATP:IDP phosphotransferase (rxn33573_c), EC 2.7.4.6
   ATP + IDP <-> ADP + ITP  (cytosol)
   Genes: mll:B1R94_09575

80. Inosine 5'-triphosphate pyrophosphohydrolase (rxn32148_c), EC 3.6.1.-, 3.6.1.19, 3.6.1.8
   ITP + H2O -> PPi + 2 H+ + IMP  (cytosol)
   Genes: gct:GC56T3_0826 or mshg:MSG_03631 or mmae:MMARE11_42790

81. ATP:ADP phosphatransferase (rxn14393_c)
   ->
   Genes: mll:B1R94_09575 Closed in the default model.

82. Gdp Phosphotransferase (rxn33024_c), EC 2.7.4.6
   ATP + GDP <-> ADP + GTP  (cytosol)
   Genes: mll:B1R94_09575

83. Atp:Didp Phosphotransferase (rxn02517_c), EC 2.7.4.6
   dIDP + ATP <-> dITP + ADP  (cytosol)
   Genes: mll:B1R94_09575

84. 2'-Deoxyinosine-5'-triphosphate pyrophosphohydrolase (rxn02518_c), EC 3.6.1.-, 3.6.1.19
   dITP + H2O -> dIMP + PPi + 2 H+  (cytosol)
   Genes: gct:GC56T3_0826 or mshg:MSG_03631 or mmae:MMARE11_42790

85. Adenylokinase (rxn27685_c), EC 2.7.4.3
   ATP + AMP + H+ <-> 2 ADP  (cytosol)
   Genes: mtu:Rv0733

86. 5-carboxyamino-1-(5-phospho-D-ribosyl)imidazole carboxymutase (rxn05115_c), EC 5.4.99.18
   5'-Phosphoribosyl-4-carboxy-5-aminoimidazole -> H+ + 5-phosphoribosyl-5-carboxyaminoimidazole  (cytosol)
   Genes: mfj:MFLOJ_22250 or tce:A3L02_01420

87. (S)(+)-Allantoin racemase (rxn02761_c), EC 5.1.99.3
   Allantoin <-> (R)-Allantoin  (cytosol)
   Genes: mhad:B586_18415

Genes: mkn:MKAN_06285, fri:FraEuI1c_6737, msa:Mycsm_03915, oac:Oscil6304_3621, rca:Rcas_2253, psim:KR76_20730, lep:Lepto7376_3062, mets:DK389_24730, euz:DVS28_a3493, rta:Rta_25120, bof:FQV39_14950, rhl:LPU83_pLPU83d0820, rpm:RSPPHO_00932, mfj:MFLOJ_47380, aba:Acid345_2395, noh:G5V57_28390, pana:BBH88_02045, msm:MSMEG_3780, noh:G5V57_07460, mli:MULP_04547, mvq:MYVA_4390, mcb:Mycch_2343, mcx:BN42_21223, sand:H3309_03515, mjl:Mjls_1262, rut:FIU92_14725, mmi:MMAR_4340, msl:Msil_1887, lej:ETW24_18910, mkn:MKAN_06710, lfs:HFV01_24045, mkn:MKAN_10990, myv:G155_29685, mshg:MSG_02440, mgo:AFA91_07925, mhib:MHIB_06320, spkc:KC8_06955, mico:GDR74_02445, ccx:COCOR_04000, sok:D0B54_19505, mmic:RN08_1798, mmi:MMAR_0666, msm:MSMEG_0228, ter:Tery_3412, ccx:COCOR_04748, aez:C3E78_04475, mhad:B586_12665, ssan:NX02_18145, mll:B1R94_07340, mtun:MTUNDRAET4_3141, mter:4434518_01034, mcb:Mycch_1550, mkn:MKAN_12635, emx:FKV68_21460, cag:Cagg_3391, mpa:MAP_4279, mcv:BN43_70064, mce:MCAN_18581, mfv:Mfer_0194, crd:CRES_1615, mmal:CKJ54_05200, mhad:B586_19540, mmae:MMARE11_47340, mtw:CQW49_04980, gct:GC56T3_0826, mshg:MSG_03631, mmae:MMARE11_42790, mshg:MSG_03145, mmi:MMAR_0231, cap:CLDAP_21170, azc:AZC_4294, pfib:PI93_011165, fal:FRAAL0989, psl:Psta_3528, rmr:Rmar_2454, sti:Sthe_1816, bsol:FSW04_01935, gps:C427_1952, nga:Ngar_c22130, ssx:SACTE_2171, mll:B1R94_18005, aaxa:NCTC10138_00241, erz:ER308_11975, mshg:MSG_03819, rpe:RPE_1761, mfj:MFLOJ_48430, mcx:BN42_21165, nde:NIDE0411, aol:S58_11700, mno:Mnod_1799, mshg:MSG_03704, gak:X907_0578, rpd:RPD_1153, alus:STSP2_00020, mid:MIP_01114, pra:PALO_01055, mshg:MSG_04379, mcx:BN42_50054, mmal:CKJ54_13250, apb:SAR116_1362, mit:OCO_33270, mft:XA26_48000, kgy:EHF36_08190, cfus:CYFUS_007428, gmr:GmarT_00540, mshg:MSG_02071, plan:A1s21148_03735, gee:GM3708_2048, bana:BARAN1_0251, fpla:A4U99_16375, opr:Ocepr_0685, taci:TDSAC_1210, hco:LOKO_01542, ruk:A4V00_00475, tco:Theco_2395, lhd:HUO_09620, rop:ROP_36860, mmae:MMARE11_46590, mhad:B586_17620, mcz:BN45_20265, mkn:MKAN_17710, mpa:MAP_2132c, pzi:CWO85_01355, nno:NONO_c67650, mkn:MKAN_16710, mcx:BN42_41055, mavi:RC58_03400, mkr:MKOR_38700, stre:GZL_08358, nfa:NFA_6820, fsy:FsymDg_3445, gba:J421_5144, bcl:ABC3744, amq:AMETH_3082, sxi:SXIM_02180, syf:Synpcc7942_2454, mmi:MMAR_2123, mte:CCDC5079_3359, mxe:MYXE_04530, mhad:B586_17760, mkn:MKAN_27955, mlp:MLM_2537, mmi:MMAR_2124, mhad:B586_05215, cry:B7495_17085, afs:AFR_06565, mta:Moth_1504, mnv:MNVI_44340, mfj:MFLOJ_42450, mkn:MKAN_17655, ock:EXM22_08925, mll:B1R94_09575, mtu:Rv0733, mkn:MKAN_20790, mia:OCU_09520, mfj:MFLOJ_22250, tce:A3L02_01420, mhad:B586_18415, mcq:BN44_80050